One subsystem of SRR9220520.asm1 (Gibbons-Lab/2021_microbiome_course_data), a genome-scale metabolic model of an organism or community that the file does not name: 88 reactions and 8 genes.
The model file names no subsystems; reactions are grouped by the subsystem or pathway that their identifiers have in BiGG, VMH, KEGG or MetaCyc, so a group may be only a fragment of its pathway.

1. 2-acyl-glycerophospho-ethanolamine acyltransferase (n-C12:0)
   2-Acyl-sn-glycero-3-phosphoethanolamine (n-C12:0) + ATP + Dodecanoate (n-C12:0) -> AMP + Phosphatidylethanolamine (didodecanoyl, n-C12:0) + Diphosphate  (cytosol)
   Genes: k141_18_98

2. 2-acyl-glycerophospho-ethanolamine acyltransferase (n-C14:0)
   2-Acyl-sn-glycero-3-phosphoethanolamine (n-C14:0) + ATP + Tetradecanoate (n-C14:0) -> AMP + Phosphatidylethanolamine (ditetradecanoyl, n-C14:0) + Diphosphate  (cytosol)
   Genes: k141_18_98

3. 2-acyl-glycerophospho-ethanolamine acyltransferase (n-C16:0), EC 2.3.1.40
   2-Acyl-sn-glycero-3-phosphoethanolamine (n-C16:0) + ATP + Hexadecanoate (n-C16:0) -> AMP + Phosphatidylethanolamine (dihexadecanoyl, n-C16:0) + Diphosphate  (cytosol)
   Genes: k141_18_98

4. 2-acyl-glycerophospho-ethanolamine acyltransferase (n-C18:0), EC 2.3.1.40
   2-Acyl-sn-glycero-3-phosphoethanolamine (n-C18:0) + ATP + Octadecanoate (n-C18:0) -> AMP + Phosphatidylethanolamine (dioctadecanoyl, n-C18:0) + Diphosphate  (cytosol)
   Genes: k141_18_98

5. 2-acyl-glycerophospho-ethanolamine acyltransferase (n-C18:1)
   2-Acyl-sn-glycero-3-phosphoethanolamine (n-C18:1) + ATP + Octadecenoate (n-C18:1) -> AMP + Phosphatidylethanolamine (dioctadec-11-enoyl, n-C18:1) + Diphosphate  (cytosol)
   Genes: k141_18_98

6. 2-acyl-glycerophospho-glycerol acyltransferase (n-C12:0)
   2-Acyl-sn-glycero-3-phosphoglycerol (n-C12:0) + ATP + Dodecanoate (n-C12:0) -> AMP + Phosphatidylglycerol (didodecanoyl, n-C12:0) + Diphosphate  (cytosol)
   Genes: k141_18_98

7. 2-acyl-glycerophospho-glycerol acyltransferase (n-C14:0)
   2-Acyl-sn-glycero-3-phosphoglycerol (n-C14:0) + ATP + Tetradecanoate (n-C14:0) -> AMP + Phosphatidylglycerol (ditetradecanoyl, n-C14:0) + Diphosphate  (cytosol)
   Genes: k141_18_98

8. 2-acyl-glycerophospho-glycerol acyltransferase (n-C16:0)
   2-Acyl-sn-glycero-3-phosphoglycerol (n-C16:0) + ATP + Hexadecanoate (n-C16:0) -> AMP + Phosphatidylglycerol (dihexadecanoyl, n-C16:0) + Diphosphate  (cytosol)
   Genes: k141_18_98

9. Cardiolipin synthase (n-C16:0)
   2 Phosphatidylglycerol (dihexadecanoyl, n-C16:0) <-> Cardiolipin (tetrahexadecanoyl, n-C16:0) + Glycerol  (cytosol)

10. CLS
   CDP-1,2-dihexadecanoylglycerol + Phosphatidylglycerol (dihexadecanoyl, n-C16:0) <-> Cardiolipin (tetrahexadecanoyl, n-C16:0) + CMP + H+  (cytosol)

11. 2-acyl-glycerophospho-glycerol acyltransferase (n-C18:0)
   2-Acyl-sn-glycero-3-phosphoglycerol (n-C18:0) + ATP + Octadecanoate (n-C18:0) -> AMP + Phosphatidylglycerol (dioctadecanoyl, n-C18:0) + Diphosphate  (cytosol)
   Genes: k141_18_98

12. 2-acyl-glycerophospho-glycerol acyltransferase (n-C18:1)
   2-Acyl-sn-glycero-3-phosphoglycerol (n-C18:1) + ATP + Octadecenoate (n-C18:1) -> AMP + Phosphatidylglycerol (dioctadec-11-enoyl, n-C18:1) + Diphosphate  (cytosol)
   Genes: k141_18_98

13. Diacylglycerol kinase (n-C14:0)
   1,2-Diacyl-sn-glycerol (ditetradecanoyl, n-C14:0) + ATP -> ADP + H+ + 1,2-ditetradecanoyl-sn-glycerol 3-phosphate  (cytosol)

14. CDP-diacylglycerol synthetase (n-C14:0), EC 2.7.7.41
   CTP + H+ + 1,2-ditetradecanoyl-sn-glycerol 3-phosphate -> CDP-1,2-ditetradecanoylglycerol + Diphosphate  (cytosol)
   Genes: k141_14_466

15. Phosphatidylglycerol synthase (n-C14:0)
   CDP-1,2-ditetradecanoylglycerol + Glycerol 3-phosphate -> CMP + H+ + Phosphatidylglycerophosphate (ditetradecanoyl, n-C14:0)  (cytosol)
   Genes: k141_14_455 or k141_8_62

16. Diacylglycerol kinase (n-C14:1)
   1,2-Diacyl-sn-glycerol (ditetradec-7-enoyl, n-C14:1) + ATP -> ADP + H+ + 1,2-ditetradec-7-enoyl-sn-glycerol 3-phosphate  (cytosol)

17. CDP-diacylglycerol synthetase (n-C14:1), EC 2.7.7.41
   CTP + H+ + 1,2-ditetradec-7-enoyl-sn-glycerol 3-phosphate -> CDP-1,2-ditetradec-7-enoylglycerol + Diphosphate  (cytosol)
   Genes: k141_14_466

18. Phosphatidylglycerol synthase (n-C14:1)
   CDP-1,2-ditetradec-7-enoylglycerol + Glycerol 3-phosphate -> CMP + H+ + Phosphatidylglycerophosphate (ditetradec-7-enoyl, n-C14:1)  (cytosol)
   Genes: k141_14_455 or k141_8_62

19. Diacylglycerol kinase (n-C16:0), EC 2.7.1.107
   1,2-Diacyl-sn-glycerol (dihexadecanoyl, n-C16:0) + ATP -> ADP + H+ + 1,2-dihexadecanoyl-sn-glycerol 3-phosphate  (cytosol)

20. CDP-diacylglycerol synthetase (n-C16:0), EC 2.7.7.41
   CTP + H+ + 1,2-dihexadecanoyl-sn-glycerol 3-phosphate -> CDP-1,2-dihexadecanoylglycerol + Diphosphate  (cytosol)
   Genes: k141_14_466

21. CDP-Diacylglycerol pyrophostatase (n-C16:0), EC 3.6.1.26
   CDP-1,2-dihexadecanoylglycerol + H2O -> CMP + 2 H+ + 1,2-dihexadecanoyl-sn-glycerol 3-phosphate  (cytosol)

22. Phosphatidylglycerol synthase (n-C16:0), EC 2.7.8.5
   CDP-1,2-dihexadecanoylglycerol + Glycerol 3-phosphate -> CMP + H+ + Phosphatidylglycerophosphate (dihexadecanoyl, n-C16:0)  (cytosol)
   Genes: k141_14_455 or k141_8_62

23. Phosphatidylglycerol phosphate phosphatase (n-C16:0), EC 3.1.3.27
   H2O + Phosphatidylglycerophosphate (dihexadecanoyl, n-C16:0) -> Phosphatidylglycerol (dihexadecanoyl, n-C16:0) + Phosphate  (cytosol)
   Genes: k141_29_22

24. Diacylglycerol kinase (n-C16:1)
   1,2-Diacyl-sn-glycerol (dihexadec-9-enoyl, n-C16:1) + ATP -> ADP + H+ + 1,2-dihexadec-9-enoyl-sn-glycerol 3-phosphate  (cytosol)

25. CDP-diacylglycerol synthetase (n-C16:1), EC 2.7.7.41
   CTP + H+ + 1,2-dihexadec-9-enoyl-sn-glycerol 3-phosphate -> CDP-1,2-dihexadec-9-enoylglycerol + Diphosphate  (cytosol)
   Genes: k141_14_466

26. Phosphatidylglycerol synthase (n-C16:1), EC 2.7.8.5
   CDP-1,2-dihexadec-9-enoylglycerol + Glycerol 3-phosphate -> CMP + H+ + Phosphatidylglycerophosphate (dihexadec-9-enoyl, n-C16:1)  (cytosol)
   Genes: k141_14_455 or k141_8_62

27. Diacylglycerol kinase (n-C18:0)
   1,2-Diacyl-sn-glycerol (dioctadecanoyl, n-C18:0) + ATP -> ADP + H+ + 1,2-dioctadecanoyl-sn-glycerol 3-phosphate  (cytosol)

28. CDP-diacylglycerol synthetase (n-C18:0), EC 2.7.7.41
   CTP + H+ + 1,2-dioctadecanoyl-sn-glycerol 3-phosphate -> CDP-1,2-dioctadecanoylglycerol + Diphosphate  (cytosol)
   Genes: k141_14_466

29. Phosphatidylglycerol synthase (n-C18:0), EC 2.7.8.5
   CDP-1,2-dioctadecanoylglycerol + Glycerol 3-phosphate -> CMP + H+ + Phosphatidylglycerophosphate (dioctadecanoyl, n-C18:0)  (cytosol)
   Genes: k141_14_455 or k141_8_62

30. Diacylglycerol kinase (n-C18:1)
   1,2-Diacyl-sn-glycerol (dioctadec-11-enoyl, n-C18:1) + ATP -> ADP + H+ + 1,2-dioctadec-11-enoyl-sn-glycerol 3-phosphate  (cytosol)

31. CDP-diacylglycerol synthetase (n-C18:1), EC 2.7.7.41
   CTP + H+ + 1,2-dioctadec-11-enoyl-sn-glycerol 3-phosphate -> CDP-1,2-dioctadec-11-enoylglycerol + Diphosphate  (cytosol)
   Genes: k141_14_466

32. Phosphatidylglycerol synthase (n-C18:1), EC 2.7.8.5
   CDP-1,2-dioctadec-11-enoylglycerol + Glycerol 3-phosphate -> CMP + H+ + Phosphatidylglycerophosphate (dioctadec-11-enoyl, n-C18:1)  (cytosol)
   Genes: k141_14_455 or k141_8_62

33. Glycerol 3 phosphate dehydrogenase  NAD, EC 1.1.1.8, 1.1.1.94
   Dihydroxyacetone phosphate + H+ + NADH <-> Glycerol 3-phosphate + NAD+  (cytosol)
   Genes: k141_26_30

34. Glycerol-3-phosphate acyltransferase (C12:0), EC 2.3.1.15
   Dodecanoyl-ACP (n-C12:0ACP) + Glycerol 3-phosphate -> 1-dodecanoyl-sn-glycerol 3-phosphate + Acyl carrier protein  (cytosol)

35. 1-tetradecanoyl-sn-glycerol 3-phosphate O-acyltransferase (n-C12:0), EC 2.3.1.51
   1-dodecanoyl-sn-glycerol 3-phosphate + Dodecanoyl-ACP (n-C12:0ACP) -> Acyl carrier protein + 1,2-didodecanoyl-sn-glycerol 3-phosphate  (cytosol)
   Genes: k141_8_52

36. CDP-diacylglycerol synthetase (n-C12:0), EC 2.7.7.41
   CTP + H+ + 1,2-didodecanoyl-sn-glycerol 3-phosphate -> CDP-1,2-didodecanoylglycerol + Diphosphate  (cytosol)
   Genes: k141_14_466

37. Phosphatidylglycerol synthase (n-C12:0), EC 2.7.8.5
   CDP-1,2-didodecanoylglycerol + Glycerol 3-phosphate -> CMP + H+ + Phosphatidylglycerophosphate (didodecanoyl, n-C12:0)  (cytosol)
   Genes: k141_14_455 or k141_8_62

38. Glycerol-3-phosphate acyltransferase (C14:1), EC 2.3.1.15
   Glycerol 3-phosphate + Cis-tetradec-7-enoyl-[acyl-carrier protein] (n-C14:1) -> 1-tetradec-7-enoyl-sn-glycerol 3-phosphate + Acyl carrier protein  (cytosol)

39. 1-tetradec-7-enoyl-sn-glycerol 3-phosphate O-acyltransferase (n-C14:1), EC 2.3.1.51
   1-tetradec-7-enoyl-sn-glycerol 3-phosphate + Cis-tetradec-7-enoyl-[acyl-carrier protein] (n-C14:1) -> Acyl carrier protein + 1,2-ditetradec-7-enoyl-sn-glycerol 3-phosphate  (cytosol)
   Genes: k141_8_52

40. Glycerol-3-phosphate acyltransferase (C16:1), EC 2.3.1.15
   Glycerol 3-phosphate + Cis-hexadec-9-enoyl-[acyl-carrier protein] (n-C16:1) -> 1-hexadec-9-enoyl-sn-glycerol 3-phosphate + Acyl carrier protein  (cytosol)

41. 1-hexadec-7-enoyl-sn-glycerol 3-phosphate O-acyltransferase (n-C16:1), EC 2.3.1.51
   1-hexadec-9-enoyl-sn-glycerol 3-phosphate + Cis-hexadec-9-enoyl-[acyl-carrier protein] (n-C16:1) -> Acyl carrier protein + 1,2-dihexadec-9-enoyl-sn-glycerol 3-phosphate  (cytosol)
   Genes: k141_8_52

42. Glycerophosphodiester phosphodiesterase (Glycerophosphocholine), EC 3.1.4.2, 3.1.4.46
   Sn-Glycero-3-phosphocholine + H2O -> Choline + Glycerol 3-phosphate + H+  (cytosol)
   Genes: k141_7_42

43. Glycerophosphodiester phosphodiesterase (Glycerophosphoethanolamine), EC 3.1.4.2, 3.1.4.46
   Sn-Glycero-3-phosphoethanolamine + H2O -> Ethanolamine + Glycerol 3-phosphate + H+  (cytosol)
   Genes: k141_7_42

44. Glycerophosphodiester phosphodiesterase (Glycerophosphoinositol), EC 3.1.4.44
   Sn-Glycero-3-phospho-1-inositol + H2O -> Glycerol 3-phosphate + H+ + Myo-Inositol  (cytosol)
   Genes: k141_7_42

45. Lysophospholipase L2 (2-acylglycerophosphoglycerol, n-C14:1)
   2-Acyl-sn-glycero-3-phosphoglycerol (n-C14:1) + H2O -> Glycerophosphoglycerol + H+ + Tetradecenoate (n-C14:1)  (cytosol)

46. Glycerophosphodiester phosphodiesterase (Glycerophosphoglycerol), EC 3.1.4.46
   Glycerophosphoglycerol + H2O -> Glycerol 3-phosphate + Glycerol + H+  (cytosol)
   Genes: k141_7_42

47. 2-acyl-glycerophospho-ethanolamine acyltransferase (n-C14:1)
   2-Acyl-sn-glycero-3-phosphoethanolamine (n-C14:1) + ATP + Tetradecenoate (n-C14:1) -> AMP + Phosphatidylethanolamine (ditetradec-7-enoyl, n-C14:1) + Diphosphate  (cytosol)
   Genes: k141_18_98

48. 2-acyl-glycerophospho-glycerol acyltransferase (n-C14:1)
   2-Acyl-sn-glycero-3-phosphoglycerol (n-C14:1) + ATP + Tetradecenoate (n-C14:1) -> AMP + Phosphatidylglycerol (ditetradec-7-enoyl, n-C14:1) + Diphosphate  (cytosol)
   Genes: k141_18_98

49. Lysophospholipase L2 (2-acylglycerophosphoglycerol, n-C16:1)
   2-Acyl-sn-glycero-3-phosphoglycerol (n-C16:1) + H2O -> Glycerophosphoglycerol + H+ + Hexadecenoate (n-C16:1)  (cytosol)

50. 2-acyl-glycerophospho-ethanolamine acyltransferase (n-C16:1)
   2-Acyl-sn-glycero-3-phosphoethanolamine (n-C16:1) + ATP + Hexadecenoate (n-C16:1) -> AMP + Phosphatidylethanolamine (dihexadec-9enoyl, n-C16:1) + Diphosphate  (cytosol)
   Genes: k141_18_98

51. 2-acyl-glycerophospho-glycerol acyltransferase (n-C16:1)
   2-Acyl-sn-glycero-3-phosphoglycerol (n-C16:1) + ATP + Hexadecenoate (n-C16:1) -> AMP + Phosphatidylglycerol (dihexadec-9-enoyl, n-C16:1) + Diphosphate  (cytosol)
   Genes: k141_18_98

52. Phosphatidate phosphatase (periplasmic, n-C14:1)
   H2O + 1,2-ditetradec-7-enoyl-sn-glycerol 3-phosphate -> 1,2-Diacyl-sn-glycerol (ditetradec-7-enoyl, n-C14:1) + Phosphate  (periplasm)

53. Phosphatidate phosphatase (periplasmic, n-C16:0), EC 3.1.3.4
   H2O + 1,2-dihexadecanoyl-sn-glycerol 3-phosphate -> 1,2-Diacyl-sn-glycerol (dihexadecanoyl, n-C16:0) + Phosphate  (periplasm)

54. Phosphatidate phosphatase (periplasmic, n-C16:1)
   H2O + 1,2-dihexadec-9-enoyl-sn-glycerol 3-phosphate -> 1,2-Diacyl-sn-glycerol (dihexadec-9-enoyl, n-C16:1) + Phosphate  (periplasm)

55. Phosphatidylglycerol phosphate phosphatase (periplasm, n-C14:0), EC 3.1.3.27
   H2O + Phosphatidylglycerophosphate (didodecanoyl, n-C12:0) -> Phosphatidylglycerol (didodecanoyl, n-C12:0) + Phosphate  (periplasm)

56. Phospholipase A1 (phosphatidylglycerol, n-C12:0) (periplasm)
   H2O + Phosphatidylglycerol (didodecanoyl, n-C12:0) -> 2-Acyl-sn-glycero-3-phosphoglycerol (n-C12:0) + Dodecanoate (n-C12:0) + H+  (periplasm)

57. Phospholipase A2 (phosphatidylglycerol, n-C12:0) (periplasm)
   H2O + Phosphatidylglycerol (didodecanoyl, n-C12:0) -> 1-Acyl-sn-glycero-3-phosphoglycerol (n-C12:0) + Dodecanoate (n-C12:0) + H+  (periplasm)

58. Lysophospholipase L1 (2-acylglycerophosphoglycerol, n-C12:0) (periplasm)
   1-Acyl-sn-glycero-3-phosphoglycerol (n-C12:0) + H2O -> Dodecanoate (n-C12:0) + Glycerophosphoglycerol + H+  (periplasm)

59. Phosphatidylglycerol phosphate phosphatase (periplasm, n-C14:0)
   H2O + Phosphatidylglycerophosphate (ditetradecanoyl, n-C14:0) -> Phosphatidylglycerol (ditetradecanoyl, n-C14:0) + Phosphate  (periplasm)

60. Cardiolipin synthase (periplasmic, n-C14:0)
   2 Phosphatidylglycerol (ditetradecanoyl, n-C14:0) <-> Cardiolipin (tetratetradecanoyl, n-C14:0) + Glycerol  (periplasm)

61. Cardiolipin hydrolase (periplasm, n-C14:0)
   Cardiolipin (tetratetradecanoyl, n-C14:0) + H2O -> H+ + 1,2-ditetradecanoyl-sn-glycerol 3-phosphate + Phosphatidylglycerol (ditetradecanoyl, n-C14:0)  (periplasm)

62. Phosphatidate phosphatase (periplasmic, n-C14:0)
   H2O + 1,2-ditetradecanoyl-sn-glycerol 3-phosphate -> 1,2-Diacyl-sn-glycerol (ditetradecanoyl, n-C14:0) + Phosphate  (periplasm)

63. Phospholipase A1 (phosphatidylglycerol, n-C14:0) (periplasm)
   H2O + Phosphatidylglycerol (ditetradecanoyl, n-C14:0) -> 2-Acyl-sn-glycero-3-phosphoglycerol (n-C14:0) + H+ + Tetradecanoate (n-C14:0)  (periplasm)

64. Cardiolipin synthase (periplasmic, n-C18:0)
   2 Phosphatidylglycerol (dioctadecanoyl, n-C18:0) <-> Cardiolipin (tetraoctadecanoyl, n-C18:0) + Glycerol  (periplasm)

65. Cardiolipin hydrolase (periplasm, n-C18:0)
   Cardiolipin (tetraoctadecanoyl, n-C18:0) + H2O -> H+ + 1,2-dioctadecanoyl-sn-glycerol 3-phosphate + Phosphatidylglycerol (dioctadecanoyl, n-C18:0)  (periplasm)

66. Phosphatidate phosphatase (periplasmic, n-C18:0)
   H2O + 1,2-dioctadecanoyl-sn-glycerol 3-phosphate -> 1,2-Diacyl-sn-glycerol (dioctadecanoyl, n-C18:0) + Phosphate  (periplasm)

67. Phospholipase A1 (phosphatidylglycerol, n-C18:0) (periplasm)
   H2O + Phosphatidylglycerol (dioctadecanoyl, n-C18:0) -> 2-Acyl-sn-glycero-3-phosphoglycerol (n-C18:0) + H+ + Octadecanoate (n-C18:0)  (periplasm)

68. Cardiolipin synthase (periplasmic, n-C18:1)
   2 Phosphatidylglycerol (dioctadec-11-enoyl, n-C18:1) <-> Cardiolipin (tetraoctadec-11-enoyl, n-C18:1) + Glycerol  (periplasm)

69. Cardiolipin hydrolase (periplasm, n-C18:1)
   Cardiolipin (tetraoctadec-11-enoyl, n-C18:1) + H2O -> H+ + 1,2-dioctadec-11-enoyl-sn-glycerol 3-phosphate + Phosphatidylglycerol (dioctadec-11-enoyl, n-C18:1)  (periplasm)

70. Phosphatidate phosphatase (periplasmic, n-C18:1)
   H2O + 1,2-dioctadec-11-enoyl-sn-glycerol 3-phosphate -> 1,2-Diacyl-sn-glycerol (dioctadec-11-enoyl, n-C18:1) + Phosphate  (periplasm)

71. Phospholipase A1 (phosphatidylglycerol, n-C18:1) (periplasm)
   H2O + Phosphatidylglycerol (dioctadec-11-enoyl, n-C18:1) -> 2-Acyl-sn-glycero-3-phosphoglycerol (n-C18:1) + H+ + Octadecenoate (n-C18:1)  (periplasm)

72. Phosphatidylglycerol phosphate phosphatase (periplasm, n-C14:1)
   H2O + Phosphatidylglycerophosphate (ditetradec-7-enoyl, n-C14:1) -> Phosphatidylglycerol (ditetradec-7-enoyl, n-C14:1) + Phosphate  (periplasm)

73. Phospholipase A1 (phosphatidylglycerol, n-C14:1) (periplasm)
   H2O + Phosphatidylglycerol (ditetradec-7-enoyl, n-C14:1) -> 2-Acyl-sn-glycero-3-phosphoglycerol (n-C14:1) + H+ + Tetradecenoate (n-C14:1)  (periplasm)

74. Phosphatidylglycerol phosphate phosphatase (periplasm, n-C16:0), EC 3.1.3.27
   H2O + Phosphatidylglycerophosphate (dihexadecanoyl, n-C16:0) -> Phosphatidylglycerol (dihexadecanoyl, n-C16:0) + Phosphate  (periplasm)

75. Phospholipase A1 (phosphatidylglycerol, n-C16:0) (periplasm)
   H2O + Phosphatidylglycerol (dihexadecanoyl, n-C16:0) -> 2-Acyl-sn-glycero-3-phosphoglycerol (n-C16:0) + H+ + Hexadecanoate (n-C16:0)  (periplasm)

76. Phosphatidylglycerol phosphate phosphatase (periplasm, n-C16:1), EC 3.1.3.27
   H2O + Phosphatidylglycerophosphate (dihexadec-9-enoyl, n-C16:1) -> Phosphatidylglycerol (dihexadec-9-enoyl, n-C16:1) + Phosphate  (periplasm)

77. Phospholipase A1 (phosphatidylglycerol, n-C16:1) (periplasm)
   H2O + Phosphatidylglycerol (dihexadec-9-enoyl, n-C16:1) -> 2-Acyl-sn-glycero-3-phosphoglycerol (n-C16:1) + H+ + Hexadecenoate (n-C16:1)  (periplasm)

78. Phosphatidylglycerol phosphate phosphatase (periplasm, n-C18:0), EC 3.1.3.27
   H2O + Phosphatidylglycerophosphate (dioctadecanoyl, n-C18:0) -> Phosphatidylglycerol (dioctadecanoyl, n-C18:0) + Phosphate  (periplasm)

79. Phosphatidylglycerol phosphate phosphatase (periplasm, n-C18:1), EC 3.1.3.27
   H2O + Phosphatidylglycerophosphate (dioctadec-11-enoyl, n-C18:1) -> Phosphatidylglycerol (dioctadec-11-enoyl, n-C18:1) + Phosphate  (periplasm)

80. Phospholipase A1 (phosphatidylethanolamine, n-C12:0) (periplasm)
   H2O + Phosphatidylethanolamine (didodecanoyl, n-C12:0) -> 2-Acyl-sn-glycero-3-phosphoethanolamine (n-C12:0) + Dodecanoate (n-C12:0) + H+  (periplasm)

81. Phospholipase A1 (phosphatidylethanolamine, n-C14:0) (periplasm)
   H2O + Phosphatidylethanolamine (ditetradecanoyl, n-C14:0) -> 2-Acyl-sn-glycero-3-phosphoethanolamine (n-C14:0) + H+ + Tetradecanoate (n-C14:0)  (periplasm)

82. Phospholipase A1 (phosphatidylethanolamine, n-C14:1) (periplasm)
   H2O + Phosphatidylethanolamine (ditetradec-7-enoyl, n-C14:1) -> 2-Acyl-sn-glycero-3-phosphoethanolamine (n-C14:1) + H+ + Tetradecenoate (n-C14:1)  (periplasm)

83. Phospholipase A1 (phosphatidylethanolamine, n-C16:0) (periplasm), EC 3.1.1.32
   H2O + Phosphatidylethanolamine (dihexadecanoyl, n-C16:0) -> 2-Acyl-sn-glycero-3-phosphoethanolamine (n-C16:0) + H+ + Hexadecanoate (n-C16:0)  (periplasm)

84. Phospholipase A1 (phosphatidylethanolamine, n-C16:1) (periplasm)
   H2O + Phosphatidylethanolamine (dihexadec-9enoyl, n-C16:1) -> 2-Acyl-sn-glycero-3-phosphoethanolamine (n-C16:1) + H+ + Hexadecenoate (n-C16:1)  (periplasm)

85. Phospholipase A1 (phosphatidylethanolamine, n-C18:0) (periplasm), EC 3.1.1.32
   H2O + Phosphatidylethanolamine (dioctadecanoyl, n-C18:0) -> 2-Acyl-sn-glycero-3-phosphoethanolamine (n-C18:0) + H+ + Octadecanoate (n-C18:0)  (periplasm)

86. Phospholipase A1 (phosphatidylethanolamine, n-C18:1) (periplasm)
   H2O + Phosphatidylethanolamine (dioctadec-11-enoyl, n-C18:1) -> 2-Acyl-sn-glycero-3-phosphoethanolamine (n-C18:1) + H+ + Octadecenoate (n-C18:1)  (periplasm)

87. Phospholipase A2 (phosphatidate, n-C12:0) (periplasm), EC 3.1.1.4
   H2O + 1,2-didodecanoyl-sn-glycerol 3-phosphate -> 1-dodecanoyl-sn-glycerol 3-phosphate + Dodecanoate (n-C12:0) + H+  (periplasm)

88. Lysophospholipase L1 (2-acylglycerophosphotidate, n-C12:0) (periplasm), EC 3.1.1.5
   1-dodecanoyl-sn-glycerol 3-phosphate + H2O -> Dodecanoate (n-C12:0) + Glycerol 3-phosphate + H+  (periplasm)

Genes: k141_18_98, k141_8_52, k141_14_466, k141_26_30, k141_7_42, k141_29_22, k141_14_455, k141_8_62

Subsystem: Glycerophospholipid metabolism